Cardiolipin Biosynthesis CL(i-16:0/17:0/21:0/21:0) (SMP0237880, PW239627)

Organism: Homo sapiens
Category: Metabolite Pathway / Metabolic

Description
Cardiolipin (CL) is an important component of the inner mitochondrial membrane where it constitutes about 20% of the total lipid composition. It is essential for the optimal function of numerous enzymes that are involved in mitochondrial energy metabolism (Wikipedia). Cardiolipin biosynthesis occurs mainly in the mitochondria, but there also exists an alternative synthesis route for CDP-diacylglycerol that takes place in the endoplasmic reticulum. This second route may supplement this pathway. All membrane-localized enzymes are coloured dark green in the image. First, dihydroxyacetone phosphate (or glycerone phosphate) from glycolysis is used by the cytosolic enzyme glycerol-3-phosphate dehydrogenase [NAD(+)] to synthesize sn-glycerol 3-phosphate. Second, the mitochondrial outer membrane enzyme glycerol-3-phosphate acyltransferase esterifies an acyl-group to the sn-1 position of sn-glycerol 3-phosphate to form 1-acyl-sn-glycerol 3-phosphate (lysophosphatidic acid or LPA). Third, the enzyme 1-acyl-sn-glycerol-3-phosphate acyltransferase converts LPA into phosphatidic acid (PA or 1,2-diacyl-sn-glycerol 3-phosphate) by esterifying an acyl-group to the sn-2 position of the glycerol backbone. PA is then transferred to the inner mitochondrial membrane to continue cardiolipin synthesis. Fourth, magnesium-dependent phosphatidate cytidylyltransferase catalyzes the conversion of PA into CDP-diacylglycerol. Fifth, CDP-diacylglycerol--glycerol-3-phosphate 3-phosphatidyltransferase synthesizes phosphatidylglycerophosphate (PGP). Sixth, phosphatidylglycerophosphatase and protein-tyrosine phosphatase dephosphorylates PGP to form phosphatidylglycerol (PG). Last, cardiolipin synthase catalyzes the synthesis of cardiolipin by transferring a phosphatidyl group from a second CDP-diacylglycerol to PG. It requires a divalent metal cation cofactor.

Proteins
Glycerol-3-phosphate dehydrogenase [NAD(+)], cytoplasmic (GPD1, P21695); 1-Acyl-sn-glycerol-3-phosphate acyltransferase epsilon (AGPAT5, Q9NUQ2); Phosphatidate cytidylyltransferase 2 (CDS2, O95674); CDP-diacylglycerol--glycerol-3-phosphate 3-phosphatidyltransferase, mitochondrial (PGS1, Q32NB8); Phosphatidylglycerophosphatase and protein-tyrosine phosphatase 1 (PTPMT1, Q8WUK0); Cardiolipin synthase (CRLS1, Q9UJA2); Glycerol-3-phosphate acyltransferase

Genes in the diagram
GPAM

Metabolites
Coenzyme A; Cytidine monophosphate; Cytidine triphosphate; Dihydroxyacetone phosphate; Glycerol 3-phosphate; Heptadecanoyl-CoA; Hydrogen Ion; Isohexadecanoyl-CoA; NAD; NADH; PG(16:0/16:0); Phosphate; Pyrophosphate; Water

Reactions among these elements
1. Dihydroxyacetone phosphate + NADH => Glycerol 3-phosphate + NAD; enzyme: Glycerol-3-phosphate dehydrogenase [NAD(+)], cytoplasmic (GPD1)

References
PMID 16678169, PMID 21173190, PMID 22409430, PMID 18238778, PMID 16460752, PMID 24549054, PMID 7772607, PMID 14702039, PMID 17974005